AGORA2 Bacteroides fragilis CL07T00C01: Thiamine metabolism
Organism: Bacteroides fragilis CL07T00C01
13 reactions and 17 genes.

- 5-amino-1-(5-phospho-D-ribosyl)imidazole + H2O -> 4-Amino-5-hydroxymethyl-2-methylpyrimidine + glycolaldehyde + 0.5 O2 + phosphate in the cytosol. 4-amino-5-hydroxymethyl-2-methylpyrimidine synthetase, encoded by HMPREF1055_RS20925.
- 4-Amino-5-hydroxymethyl-2-methylpyrimidine + ATP -> 4-Amino-2-methyl-5-phosphomethylpyrimidine + ADP + H+ in the cytosol. hydroxymethylpyrimidine kinase (ATP) (EC 2.7.1.49), encoded by HMPREF1055_RS19475.
- 4-Amino-2-methyl-5-phosphomethylpyrimidine + ATP -> 2-Methyl-4-amino-5-hydroxymethylpyrimidine diphosphate + ADP in the cytosol. phosphomethylpyrimidine kinase (EC 2.7.4.7), encoded by 997882.3.503_18.peg.
- 2-Methyl-4-amino-5-hydroxymethylpyrimidine diphosphate + 4-Methyl-5-(2-phosphoethyl)-thiazole + H+ -> Diphosphate + Thiamin monophosphate in the cytosol. thiamine-phosphate diphosphorylase (EC 2.5.1.3), encoded by HMPREF1055_RS20915.
- ATP + Thiamin monophosphate -> ADP + Thiamine diphosphate in the cytosol. thiamine-phosphate kinase (EC 2.7.4.16), encoded by HMPREF1055_RS06110.
- 2-Methyl-4-amino-5-hydroxymethylpyrimidine diphosphate + 4-Methyl-5-[2-(phosphonooxy)ethyl]-1,3-thiazole-2-carboxylate + 2 H+ <-> CO2 + Diphosphate + Thiamin monophosphate in the cytosol. Thiamine-phosphate diphosphorylase, encoded by 997882.3.200_5.peg.
- 5-amino-1-(5-phospho-D-ribosyl)imidazole + H2O + NAD+ -> 4-Amino-2-methyl-5-phosphomethylpyrimidine + 2 Formate + 3 H+ + NADH in the cytosol. 4-amino-2-methyl-5-phosphomethylpyrimidine synthetase, no gene assigned.
- 5-amino-1-(5-phospho-D-ribosyl)imidazole + S-Adenosyl-L-methionine -> 4-Amino-2-methyl-5-phosphomethylpyrimidine + carbon monoxide + 5-Deoxyadenosine + Formate + 2 H+ + L-methionine in the cytosol. 4-amino-2-methyl-5-phosphomethylpyrimidine synthetase, encoded by 997882.3.198_16.peg.
- 1-deoxy-D-xylulose 5-phosphate + Iminoglycine + Thiocarboxy-[ThiS protein] <-> 2-[(2R,5Z)-2-Carboxy-4-methylthiazol-5(2H)-ylidene]ethyl phosphate + 2 H2O + H+ + [ThiS protein] in the cytosol. Thiazole synthase, encoded by 997882.3.199.peg.
- ATP + L-cysteine + 1-deoxy-D-xylulose 5-phosphate + L-tyrosine -> 4-Hydroxy-benzyl alcohol + 4-Methyl-5-(2-phosphoethyl)-thiazole + L-alanine + AMP + CO2 + H2O + H+ + Diphosphate in the cytosol. thiazole phosphate synthesis, encoded by HMPREF1055_RS20940 and unknown genes and HMPREF1055_RS0121840 and unknown gene and HMPREF1055_RS20920.
- ATP + Thiamin -> AMP + H+ + Thiamine diphosphate in the cytosol. Thiamin Pyrophosphokinase (Ec 2.7.6.2), encoded by HMPREF1055_RS10960.
- H2O + Thiamin -> 4-Amino-5-hydroxymethyl-2-methylpyrimidine + 4-Methyl-5-(2-hydroxyethyl)-thiazole + H+ in the cytosol. thiaminase (EC 3.5.99.2), encoded by HMPREF1055_RS12650 or HMPREF1055_RS02455 or WP_005775719.1 or WP_005788942.1.
- 4-Methyl-5-(2-hydroxyethyl)-thiazole + ATP -> 4-Methyl-5-(2-phosphoethyl)-thiazole + ADP + H+ in the cytosol. hydroxyethylthiazole kinase (EC 2.7.1.50), encoded by HMPREF1055_RS21590.